# Metabolic pathways - Methanoculleus chikugoensis (part 4 of 5)
KEGG pathway mchk01100
Organism: Methanoculleus chikugoensis (Prokaryotes > Archaea > Methanobacteriota > Methanoculleus)
Genes are placed on KEGG's reference pathway by orthology. The organism may not use every step.
Only part of this genome's gene assignments is listed here.

UDP-GalNAc biosynthesis, Fru-6P => UDP-GalNAc (module M01002, partly present):
(3) D-Galactosamine 6-phosphate <=> alpha-D-Galactosamine 1-phosphate. Reaction R12221.
(4) alpha-D-Galactosamine 1-phosphate <=> N-Acetyl-alpha-D-galactosamine 1-phosphate. Acetyl-CoA + alpha-D-Galactosamine 1-phosphate <=> CoA + N-Acetyl-alpha-D-galactosamine 1-phosphate (R12242, EC 2.3.1.276). Catalysed by UDP-N-acetylglucosamine diphosphorylase / glucose-1-phosphate thymidylyltransferase / UDP-N-acetylgalactosamine diphosphorylase / glucosamine-1-phosphate N-acetyltransferase / galactosamine-1-phosphate N-acetyltransferase: MchiMG62_25460.
(5) N-Acetyl-alpha-D-galactosamine 1-phosphate <=> UDP-N-acetyl-D-galactosamine. UTP + N-Acetyl-alpha-D-galactosamine 1-phosphate <=> Diphosphate + UDP-N-acetyl-D-galactosamine (R10183, EC 2.7.7.83). Catalysed by UDP-N-acetylglucosamine diphosphorylase / glucose-1-phosphate thymidylyltransferase / UDP-N-acetylgalactosamine diphosphorylase / glucosamine-1-phosphate N-acetyltransferase / galactosamine-1-phosphate N-acetyltransferase: MchiMG62_25460.

Methionine degradation (module M00035, partly present):
(1) L-Methionine <=> S-Adenosyl-L-methionine. Orthophosphate + Diphosphate + S-Adenosyl-L-methionine <=> ATP + L-Methionine + H2O (R00177, EC 2.5.1.6). Catalysed by S-adenosylmethionine synthetase: MchiMG62_09690.
(2) S-Adenosyl-L-methionine <=> S-Adenosyl-L-homocysteine. Reaction R04858.
(3) S-Adenosyl-L-homocysteine <=> L-Homocysteine. S-Adenosyl-L-homocysteine + H2O <=> Adenosine + L-Homocysteine (R00192, EC 3.13.2.1). Catalysed by adenosylhomocysteinase: MchiMG62_07770.
(4) L-Serine + L-Homocysteine <=> L-Cystathionine. Reaction R01290.

Polyamine biosynthesis, arginine => agmatine => putrescine => spermidine (module M00133, partly present):
(1) L-Arginine <=> Agmatine. L-Arginine <=> Agmatine + CO2 (R00566, EC 4.1.1.19). Catalysed by arginine decarboxylase: ldcA (MchiMG62_14670); arginine decarboxylase: MchiMG62_24630.
(2) Agmatine <=> Putrescine. Agmatine + H2O <=> Putrescine + Urea (R01157, EC 3.5.3.11). Catalysed by agmatinase: speB (MchiMG62_10880).
(3) New starting compound: S-Adenosyl-L-methionine <=> S-Adenosylmethioninamine. Reaction R00178.
(4) S-Adenosylmethioninamine + Putrescine <=> Spermidine. Reaction R01920.

Glycogen degradation, glycogen => glucose-6P (module M00855, partly present):
(1) Starch <=> D-Glucose 1-phosphate. Starch + Orthophosphate <=> Amylose + D-Glucose 1-phosphate (R02111, EC 2.4.1.1). Catalysed by glycogen phosphorylase: glgP (MchiMG62_01910), MchiMG62_11850, MchiMG62_14590; 4-alpha-glucanotransferase: malQ_1 (MchiMG62_11870), malQ_2 (MchiMG62_14610).
(2) D-Glucose 1-phosphate <=> D-Glucose 6-phosphate (R08639, EC 5.4.2.2). Catalysed by phosphomannomutase / phosphoglucomutase: MchiMG62_08770.

UDP-Xyl/L-Ara biosynthesis, UDP-Glc => UDP-Xyl => UDP-L-Ala (module M00997, partly present):
(1) UDP-glucose <=> UDP-glucuronate. UDP-glucose + H2O + 2 NAD+ <=> UDP-glucuronate + 2 NADH + 2 H+ (R00286, EC 1.1.1.22). Catalysed by UDPglucose 6-dehydrogenase: MchiMG62_18310.
(2) UDP-glucuronate <=> UDP-D-xylose. UDP-glucuronate <=> UDP-D-xylose + CO2 (R01384, EC 4.1.1.35). Catalysed by UDP-glucuronate decarboxylase: MchiMG62_18250.
(3) UDP-D-xylose <=> UDP-L-arabinose. Reaction R01473.

Further reactions:
* 3-Oxohexanoyl-CoA <=> Butanoyl-CoA + Acetyl-CoA. Acetyl-CoA + Butanoyl-CoA <=> CoA + 3-Oxohexanoyl-CoA (R01177, EC 2.3.1.9). Catalysed by acetyl-CoA C-acetyltransferase: MchiMG62_00920.
* 2-Hydroxymuconate <=> gamma-Oxalocrotonate (R03966, EC 5.3.2.6). Catalysed by 4-oxalocrotonate tautomerase: MchiMG62_24980.
* 2-Hydroxy-5-methyl-cis,cis-muconate <=> 2-Oxo-5-methyl-cis-muconate (R05389, EC 5.3.2.6). Catalysed by 4-oxalocrotonate tautomerase: MchiMG62_24980.
* 2-Oxoglutarate <=> L-Glutamate. L-Glutamate + NADP+ + H2O <=> 2-Oxoglutarate + Ammonia + NADPH + H+ (R00248, EC 1.4.1.13). Catalysed by glutamate synthase (NADPH) small chain: gltA (MchiMG62_14680).
* 7,8-Dihydroneopterin <=> 6-(Hydroxymethyl)-7,8-dihydropterin. 7,8-Dihydroneopterin <=> Glycolaldehyde + 6-(Hydroxymethyl)-7,8-dihydropterin (R03504, EC 4.1.2.25). Catalysed by dihydroneopterin aldolase: MchiMG62_14370.
* 6-(Hydroxymethyl)-7,8-dihydropterin <=> 6-Hydroxymethyl-7,8-dihydropterin diphosphate. ATP + 6-(Hydroxymethyl)-7,8-dihydropterin <=> AMP + 6-Hydroxymethyl-7,8-dihydropterin diphosphate (R03503, EC 2.7.6.3). Catalysed by 2-amino-4-hydroxy-6-hydroxymethyldihydropteridine diphosphokinase: MchiMG62_05260.
* 6-(Hydroxymethyl)-7,8-dihydropterin <=> Dihydropteroate. 6-(Hydroxymethyl)-7,8-dihydropterin + 4-Aminobenzoate <=> Dihydropteroate + H2O (R03066, EC 2.5.1.15). Catalysed by dihydropteroate synthase: MchiMG62_21380.
* 6-Hydroxymethyl-7,8-dihydropterin diphosphate <=> Dihydropteroate. 6-Hydroxymethyl-7,8-dihydropterin diphosphate + 4-Aminobenzoate <=> Diphosphate + Dihydropteroate (R03067, EC 2.5.1.15). Catalysed by dihydropteroate synthase: MchiMG62_21380.
* S-Methyl-5-thio-D-ribose 1-phosphate <=> S-Methyl-5-thio-D-ribulose 1-phosphate (R04420, EC 5.3.1.23). Catalysed by methylthioribose-1-phosphate isomerase: MchiMG62_18880.
* (5S,6S)-6-Amino-5-hydroxycyclohexa-1,3-diene-1-carboxylate <=> (1R,6S)-6-Amino-5-oxocyclohex-2-ene-1-carboxylate (R09707, EC 5.3.3.17). Catalysed by trans-2,3-dihydro-3-hydroxyanthranilate isomerase: MchiMG62_12930.
* D-Glucono-1,5-lactone 6-phosphate <=> 6-Phospho-D-gluconate. D-Glucono-1,5-lactone 6-phosphate + H2O <=> 6-Phospho-D-gluconate (R02035, EC 3.1.1.31). Catalysed by 6-phosphogluconolactonase: MchiMG62_12760.
* alpha-D-Glucose 6-phosphate <=> beta-D-Glucose 6-phosphate (R02739, EC 5.3.1.9). Catalysed by glucose-6-phosphate isomerase, archaeal: MchiMG62_06090.
* 2-Phosphoglycolate <=> Glycolate. 2-Phosphoglycolate + H2O <=> Glycolate + Orthophosphate (R01334, EC 3.1.3.18). Catalysed by phosphoglycolate phosphatase: MchiMG62_22180.
* Glycine <=> Ammonia. Glycine + Tetrahydrofolate + NAD+ <=> 5,10-Methylenetetrahydrofolate + Ammonia + CO2 + NADH + H+ (R01221, EC 1.4.1.27). Catalysed by dihydrolipoyl dehydrogenase: MchiMG62_06140.
* Adenylyl-[sulfur-carrier protein] <=> Thiocarboxy-[sulfur-carrier protein]. [Enzyme]-S-sulfanylcysteine + Adenylyl-[sulfur-carrier protein] + Reduced acceptor <=> AMP + Thiocarboxy-[sulfur-carrier protein] + [Enzyme]-cysteine + Acceptor (R07461, EC 2.8.1.4). Catalysed by tRNA uracil 4-sulfurtransferase: MchiMG62_18010.
* 1,4-Dihydroxy-2-naphthoate + all-trans-Polyprenyl diphosphate <=> Demethylmenaquinol. all-trans-Polyprenyl diphosphate + 1,4-Dihydroxy-2-naphthoate <=> Demethylmenaquinol + Diphosphate + CO2 (R10757, EC 2.5.1.74). Catalysed by 1,4-dihydroxy-2-naphthoate polyprenyltransferase: MchiMG62_01200.
* 4-Hydroxy-3-polyprenylbenzoate <=> 2-Polyprenylphenol. 2-Polyprenylphenol + CO2 <=> 4-Hydroxy-3-polyprenylbenzoate (R04985, EC 4.1.1.98). Catalysed by flavin prenyltransferase: MchiMG62_24490.
* Adenosyl cobyrinate a,c diamide <=> Adenosyl cobyrinate hexaamide. Adenosyl cobyrinate a,c diamide + 4 L-Glutamine + 4 ATP + 4 H2O <=> Adenosyl cobyrinate hexaamide + 4 L-Glutamate + 4 Orthophosphate + 4 ADP (R05225, EC 6.3.5.10). Catalysed by adenosylcobyric acid synthase: MchiMG62_23080.
* Adenosyl cobyrinate hexaamide <=> Adenosyl cobinamide. ATP + Adenosyl cobyrinate hexaamide + (R)-1-Aminopropan-2-ol <=> ADP + Orthophosphate + Adenosyl cobinamide (R07302, EC 6.3.1.10). Catalysed by adenosylcobinamide-phosphate synthase: MchiMG62_02190.
* Adenosyl cobyrinate hexaamide <=> Adenosyl cobinamide phosphate. Adenosyl cobyrinate hexaamide + D-1-Aminopropan-2-ol O-phosphate + ATP <=> Adenosyl cobinamide phosphate + ADP + Orthophosphate (R06529, EC 6.3.1.10). Catalysed by adenosylcobinamide-phosphate synthase: MchiMG62_02190.
* Adenosyl cobinamide phosphate <=> Adenosine-GDP-cobinamide. Adenosyl cobinamide phosphate + GTP <=> Adenosine-GDP-cobinamide + Diphosphate (R05222, EC 2.7.7.62). Catalysed by adenosylcobinamide-phosphate guanylyltransferase: MchiMG62_16370.
* Adenosine-GDP-cobinamide + alpha-Ribazole <=> Cobamide coenzyme. Cobamide coenzyme + GMP <=> Adenosine-GDP-cobinamide + alpha-Ribazole (R05223, EC 2.7.8.26). Catalysed by adenosylcobinamide-GDP ribazoletransferase: MchiMG62_08560.
* Phenylacetic acid <=> Phenylacetyl-CoA. ATP + Phenylacetic acid + CoA <=> AMP + Diphosphate + Phenylacetyl-CoA (R02539, EC 6.2.1.30). Catalysed by phenylacetate-CoA ligase: MchiMG62_08720, MchiMG62_08730.
* L-Formylkynurenine <=> L-Kynurenine. L-Formylkynurenine + H2O <=> Formate + L-Kynurenine (R01959, EC 3.5.1.9). Catalysed by arylformamidase: kynB (MchiMG62_25430).
* L-Leucine <=> 4-Methyl-2-oxopentanoate. L-Leucine + 2-Oxoglutarate <=> 4-Methyl-2-oxopentanoate + L-Glutamate (R01090, EC 2.6.1.42). Catalysed by branched-chain amino acid aminotransferase: MchiMG62_19370.
* Oxaloacetate <=> L-Aspartate. L-Aspartate + 2-Oxoglutarate <=> Oxaloacetate + L-Glutamate (R00355, EC 2.6.1.1). Catalysed by aspartate aminotransferase: MchiMG62_02500, MchiMG62_16730.
* Indoleglycerol phosphate <=> Indole. Indoleglycerol phosphate <=> Indole + D-Glyceraldehyde 3-phosphate (R02340, EC 4.2.1.20). Catalysed by tryptophan synthase alpha chain: MchiMG62_02680; tryptophan synthase beta chain: MchiMG62_02670; tryptophan synthase beta chain: trpB.
* Nitrogen <=> Ammonia. 16 ATP + Nitrogen + 8 Reduced ferredoxin + 8 H+ + 16 H2O <=> 16 Orthophosphate + 16 ADP + 8 Oxidized ferredoxin + 2 Ammonia + Hydrogen (R05185, EC 1.18.6.1). Catalysed by nitrogenase iron protein NifH: nifH (MchiMG62_22390).
* 7,8-Dihydroneopterin 3'-triphosphate <=> 6-Carboxy-5,6,7,8-tetrahydropterin. 7,8-Dihydroneopterin 3'-triphosphate + H2O <=> 6-Carboxy-5,6,7,8-tetrahydropterin + Acetaldehyde + Triphosphate (R09959, EC 4.1.2.50). Catalysed by 6-pyruvoyltetrahydropterin/6-carboxytetrahydropterin synthase: MchiMG62_25250.
* 6-Carboxy-5,6,7,8-tetrahydropterin <=> 7-Carboxy-7-carbaguanine. 6-Carboxy-5,6,7,8-tetrahydropterin <=> 7-Carboxy-7-carbaguanine + Ammonia (R10002, EC 4.3.99.3). Catalysed by 7-carboxy-7-deazaguanine synthase: queE (MchiMG62_25260).
* 7-Carboxy-7-carbaguanine <=> 7-Cyano-7-carbaguanine. 2 ATP + Ammonia + 7-Carboxy-7-carbaguanine <=> 2 AMP + 2 Diphosphate + 7-Cyano-7-carbaguanine (R09978, EC 6.3.4.20). Catalysed by 7-cyano-7-deazaguanine synthase: MchiMG62_25270.
* CO2 <=> CO. CO + H2O + 2 Oxidized ferredoxin <=> CO2 + 2 Reduced ferredoxin + 2 H+ (R07157, EC 1.2.7.4). Catalysed by anaerobic carbon-monoxide dehydrogenase catalytic subunit: cooS (MchiMG62_13740).
* Tetrahydrofolate + Acetyl-CoA <=> CO + 5-Methyltetrahydrofolate. Tetrahydrofolate + Acetyl-CoA <=> 5-Methyltetrahydrofolate + CoA + CO (R10243, EC 2.3.1.169). Catalysed by acetyl-CoA decarbonylase/synthase, CODH/ACS complex subunit delta: MchiMG62_09130; acetyl-CoA decarbonylase/synthase, CODH/ACS complex subunit gamma: MchiMG62_09120; acetyl-CoA synthase: MchiMG62_09140.
* IMP <=> Inosine. IMP + H2O <=> Inosine + Orthophosphate (R01126, EC 3.1.3.5). Catalysed by 5'-nucleotidase: MchiMG62_13090; 5'/3'-nucleotidase: MchiMG62_15820.
* AMP <=> Adenosine. AMP + H2O <=> Adenosine + Orthophosphate (R00183, EC 3.1.3.5). Catalysed by 5'-nucleotidase: MchiMG62_13090; 5'/3'-nucleotidase: MchiMG62_15820.
* Thiamin monophosphate <=> Thiamine. Thiamin monophosphate + H2O <=> Thiamine + Orthophosphate (R02135, EC 3.1.3.100). Catalysed by ribosome biogenesis GTPase / thiamine phosphate phosphatase: rsgA (MchiMG62_10220).
* Amylose <=> Starch (R02110, EC 2.4.1.18). Catalysed by 1,4-alpha-glucan branching enzyme: glgB (MchiMG62_14630).
* 7,8-Dihydroneopterin 3'-triphosphate <=> 6-Pyruvoyltetrahydropterin. 7,8-Dihydroneopterin 3'-triphosphate <=> 6-Pyruvoyltetrahydropterin + Triphosphate (R04286, EC 4.2.3.12). Catalysed by 6-pyruvoyltetrahydropterin/6-carboxytetrahydropterin synthase: MchiMG62_25250.
* Ammonia <=> L-Glutamine. ATP + L-Glutamate + Ammonia <=> ADP + Orthophosphate + L-Glutamine (R00253, EC 6.3.1.2). Catalysed by glutamine synthetase: MchiMG62_00220, MchiMG62_04520, MchiMG62_24440.
* (2R)-3-Sulfolactate <=> 3-Sulfopyruvate. (2R)-3-Sulfolactate + NAD+ <=> 3-Sulfopyruvate + NADH + H+ (R07136, EC 1.1.1.37). Catalysed by malate dehydrogenase: MchiMG62_01550, MchiMG62_09260.
* 3-Sulfopyruvate <=> Sulfoacetaldehyde. 3-Sulfopyruvate <=> Sulfoacetaldehyde + CO2 (R05774, EC 4.1.1.79). Catalysed by sulfopyruvate decarboxylase: MchiMG62_02930.
* Sulfoacetaldehyde <=> Coenzyme M. [Protein]-S-sulfanyl-L-cysteine + Sulfoacetaldehyde + 4 Reduced ferredoxin + 4 H+ <=> [Protein]-L-cysteine + Coenzyme M + 4 Oxidized ferredoxin (R09153, EC 2.8.1.17). Catalysed by sulfoacetaldehyde sulfurtransferase: MchiMG62_02910.
* D-Glyceraldehyde <=> D-Glycerate. D-Glyceraldehyde + H2O + Oxidized ferredoxin <=> D-Glycerate + H+ + Reduced ferredoxin (R08571, EC 1.2.7.5). Catalysed by aldehyde:ferredoxin oxidoreductase: aorA (MchiMG62_04560).
* L-Aspartate <=> beta-Alanine. L-Aspartate <=> beta-Alanine + CO2 (R00489, EC 4.1.1.11). Catalysed by tyrosine decarboxylase / aspartate 1-decarboxylase: MchiMG62_21500.
* O-Phospho-L-homoserine <=> L-Threonine. O-Phospho-L-homoserine + H2O <=> L-Threonine + Orthophosphate (R01466, EC 4.2.3.1). Catalysed by threonine synthase: MchiMG62_08360.
* D-Glucose 1-phosphate <=> dTDP-glucose. dTTP + D-Glucose 1-phosphate <=> Diphosphate + dTDP-glucose (R02328, EC 2.7.7.24). Catalysed by glucose-1-phosphate thymidylyltransferase: MchiMG62_25470; UDP-N-acetylglucosamine diphosphorylase / glucose-1-phosphate thymidylyltransferase / UDP-N-acetylgalactosamine diphosphorylase / glucosamine-1-phosphate N-acetyltransferase / galactosamine-1-phosphate N-acetyltransferase: MchiMG62_25460.
* UDP-2,3-diacetamido-2,3-dideoxy-alpha-D-glucuronate <=> UDP-2,3-diacetamido-2,3-dideoxy-alpha-D-mannuronate (R09600, EC 5.1.3.23). Catalysed by UDP-GlcNAc3NAcA epimerase: MchiMG62_18100.
* 1D-myo-Inositol 3-phosphate <=> myo-Inositol. 1D-myo-Inositol 3-phosphate + H2O <=> myo-Inositol + Orthophosphate (R01187, EC 3.1.3.25). Catalysed by myo-inositol-1(or 4)-monophosphatase: MchiMG62_10900.
* (S)-1-Pyrroline-5-carboxylate <=> L-Proline. L-Proline + NADP+ <=> (S)-1-Pyrroline-5-carboxylate + NADPH + H+ (R01251, EC 1.5.1.2). Catalysed by pyrroline-5-carboxylate reductase: MchiMG62_14800.
* 3'-Phosphoadenylyl sulfate <=> Sulfite. Thioredoxin + 3'-Phosphoadenylyl sulfate <=> Thioredoxin disulfide + Sulfite + Adenosine 3',5'-bisphosphate (R02021, EC 1.8.4.8). Catalysed by phosphoadenosine phosphosulfate reductase: MchiMG62_13170, MchiMG62_19920.
* Dihydrolipoylprotein <=> Lipoylprotein. Dihydrolipoylprotein + NAD+ <=> Lipoylprotein + NADH + H+ (R03815, EC 1.8.1.4). Catalysed by dihydrolipoyl dehydrogenase: MchiMG62_06140.
* UDP-alpha-D-galactose <=> UDP-glucose. UDP-glucose <=> UDP-alpha-D-galactose (R00291, EC 5.1.3.2). Catalysed by UDP-glucose 4-epimerase: MchiMG62_08260, MchiMG62_08810.
* (S)-1-Pyrroline-5-carboxylate <=> L-Proline. L-Proline + NAD+ <=> (S)-1-Pyrroline-5-carboxylate + NADH + H+ (R01248, EC 1.5.1.2). Catalysed by pyrroline-5-carboxylate reductase: MchiMG62_14800.
* GMP <=> Guanosine. GMP + H2O <=> Guanosine + Orthophosphate (R01227, EC 3.1.3.5). Catalysed by 5'-nucleotidase: MchiMG62_13090; 5'/3'-nucleotidase: MchiMG62_15820.
* 3-Phospho-D-glycerate <=> 3-Phosphonooxypyruvate. 3-Phospho-D-glycerate + NAD+ <=> 3-Phosphonooxypyruvate + NADH + H+ (R01513, EC 1.1.1.95). Catalysed by D-3-phosphoglycerate dehydrogenase / 2-oxoglutarate reductase: MchiMG62_21520.
* L-Arogenate <=> L-Phenylalanine. L-Arogenate <=> L-Phenylalanine + H2O + CO2 (R00691, EC 4.2.1.51). Catalysed by chorismate mutase / prephenate dehydratase: MchiMG62_14850.
* Betaine aldehyde <=> Betaine. Betaine aldehyde + NAD+ + H2O <=> Betaine + NADH + 2 H+ (R02565, EC 1.2.1.8). Catalysed by betaine-aldehyde dehydrogenase: MchiMG62_13650.
* Betaine aldehyde <=> Betaine. Betaine aldehyde + NADP+ + H2O <=> Betaine + NADPH + 2 H+ (R02566, EC 1.2.1.8). Catalysed by betaine-aldehyde dehydrogenase: MchiMG62_13650.
* CO <=> Acetyl-CoA. Acetyl-CoA + Tetrahydrosarcinapterin <=> CoA + 5-Methyl-H4SPT + CO (R10219). Catalysed by acetyl-CoA decarbonylase/synthase, CODH/ACS complex subunit delta: MchiMG62_09130; acetyl-CoA decarbonylase/synthase, CODH/ACS complex subunit gamma: MchiMG62_09120.
* GDP-4-dehydro-6-deoxy-D-mannose <=> GDP-L-fucose. GDP-L-fucose + NADP+ <=> GDP-4-dehydro-6-deoxy-D-mannose + NADPH + H+ (R05692, EC 1.1.1.271). Catalysed by GDP-L-fucose synthase: fcl (MchiMG62_18320).
* Hexadecanoic acid <=> Palmitoyl-CoA. ATP + Hexadecanoic acid + CoA <=> AMP + Palmitoyl-CoA + Diphosphate (R01280, EC 6.2.1.3). Catalysed by long-chain-fatty-acid---CoA ligase: MchiMG62_24670.
* D-Ribose 5-phosphate <=> 5-Phospho-alpha-D-ribose 1-diphosphate. ATP + D-Ribose 5-phosphate <=> AMP + 5-Phospho-alpha-D-ribose 1-diphosphate (R01049, EC 2.7.6.1). Catalysed by ribose-phosphate pyrophosphokinase: MchiMG62_03960.
* ADP + Orthophosphate <=> ATP + H2O. ATP + H2O <=> ADP + Orthophosphate (R00086, EC 3.6.1.15). Catalysed by nucleoside-triphosphatase: MchiMG62_02290.
* D-Ribose 5-phosphate + D-Glyceraldehyde 3-phosphate + L-Glutamine <=> Pyridoxal phosphate. D-Ribose 5-phosphate + D-Glyceraldehyde 3-phosphate + L-Glutamine <=> Pyridoxal phosphate + L-Glutamate + 3 H2O + Orthophosphate (R10089, EC 4.3.3.6). Catalysed by pyridoxal 5'-phosphate synthase pdxS subunit: MchiMG62_02200; pyridoxal 5'-phosphate synthase pdxT subunit: pdxT (MchiMG62_02210).
* 2-Oxoadipate <=> Glutaryl-CoA. 2-Oxoadipate + CoA + NAD+ <=> Glutaryl-CoA + CO2 + NADH + H+ (R01933, EC 1.2.1.-). Catalysed by dihydrolipoyl dehydrogenase: MchiMG62_06140.
* 2,5-Dichloro-4-oxohex-2-enedioate <=> 2,5-Dichloro-carboxymethylenebut-2-en-4-olide. 2,5-Dichloro-carboxymethylenebut-2-en-4-olide + H2O <=> 2,5-Dichloro-4-oxohex-2-enedioate (R06835, EC 3.1.1.45). Catalysed by carboxymethylenebutenolidase: MchiMG62_10410.
* L-Glutamate <=> L-Glutamine. L-Glutamine + H2O <=> L-Glutamate + Ammonia (R00256, EC 3.5.1.2, 6.3.5.5). Catalysed by carbamoyl-phosphate synthase large subunit: MchiMG62_11150; carbamoyl-phosphate synthase small subunit: MchiMG62_11140; phosphoribosylformylglycinamidine synthase subunit PurQ / glutaminase: purQ.
* 2-Oxoglutarate <=> L-Glutamate. 2 L-Glutamate + NADP+ <=> L-Glutamine + 2-Oxoglutarate + NADPH + H+ (R00114, EC 1.4.1.13). Catalysed by glutamate synthase (NADPH) small chain: gltA.
* (4R)-4-Hydroxy-2-oxoglutarate <=> L-erythro-4-Hydroxyglutamate. L-erythro-4-Hydroxyglutamate + 2-Oxoglutarate <=> (4R)-4-Hydroxy-2-oxoglutarate + L-Glutamate (R05052, EC 2.6.1.1). Catalysed by aspartate aminotransferase: MchiMG62_02500, MchiMG62_16730.
* Ammonia <=> Hydroxylamine. Ammonia + NAD+ + H2O <=> Hydroxylamine + NADH + H+ (R00143, EC 1.7.99.1). Catalysed by hydroxylamine reductase: MchiMG62_18400.
* Ammonia <=> Carbamoyl phosphate. ATP + Ammonia + HCO3- <=> ADP + Carbamoyl phosphate + H2O (R00150, EC 2.7.2.2). Catalysed by carbamate kinase: MchiMG62_03740.
* Acetate <=> Acetyl adenylate. ATP + Acetate <=> Diphosphate + Acetyl adenylate (R00316, EC 6.2.1.1). Catalysed by acetyl-CoA synthetase: acsA_1, MchiMG62_13150, MchiMG62_14500, acsA_2.
* Acetyl adenylate <=> Acetyl-CoA. Acetyl adenylate + CoA <=> AMP + Acetyl-CoA (R00236, EC 6.2.1.1). Catalysed by acetyl-CoA synthetase: acsA_1, MchiMG62_13150, MchiMG62_14500, acsA_2.
* alpha-D-Ribose 1,2-cyclic phosphate 5-phosphate <=> D-Ribose 1,5-bisphosphate. alpha-D-Ribose 1,2-cyclic phosphate 5-phosphate + H2O <=> D-Ribose 1,5-bisphosphate (R10205, EC 3.1.4.55). Catalysed by phosphoribosyl 1,2-cyclic phosphate phosphodiesterase: MchiMG62_23990.
* Pyruvate <=> Acetyl phosphate. Pyruvate + Orthophosphate + Oxygen <=> Acetyl phosphate + Hydrogen peroxide + CO2 (R00207, EC 1.2.3.3). Catalysed by pyruvate oxidase: MchiMG62_22310.
* Acetyl phosphate <=> Acetate. Acetyl phosphate + H2O <=> Acetate + Orthophosphate (R00317, EC 3.6.1.7). Catalysed by acylphosphatase: acyP (MchiMG62_08750).
* Pyruvate <=> (R)-Lactate. (R)-Lactate + NAD+ <=> Pyruvate + NADH + H+ (R00704, EC 1.1.1.28). Catalysed by D-lactate dehydrogenase: ldhA (MchiMG62_11820).
* L-Cysteate <=> 3-Sulfopyruvate. L-Cysteate + 2-Oxoglutarate <=> 3-Sulfopyruvate + L-Glutamate (R02433, EC 2.6.1.1). Catalysed by aspartate aminotransferase: MchiMG62_02500, MchiMG62_16730.
* D-Alanine <=> D-Alanyl-D-alanine. ATP + 2 D-Alanine <=> ADP + Orthophosphate + D-Alanyl-D-alanine (R01150, EC 6.3.2.4). Catalysed by D-alanine-D-alanine ligase: MchiMG62_07850.
* Pyruvate <=> Mercaptopyruvate. Mercaptopyruvate + Thioredoxin <=> Hydrogen sulfide + Pyruvate + Thioredoxin disulfide (R03105, EC 2.8.1.2). Catalysed by thiosulfate/3-mercaptopyruvate sulfurtransferase: MchiMG62_16140.
* 3-Sulfinylpyruvate <=> 3-Sulfino-L-alanine. 3-Sulfino-L-alanine + 2-Oxoglutarate <=> 3-Sulfinylpyruvate + L-Glutamate (R02619, EC 2.6.1.1). Catalysed by aspartate aminotransferase: MchiMG62_02500, MchiMG62_16730.
* L-Cysteine + [Enzyme]-cysteine <=> [Enzyme]-S-sulfanylcysteine. [Enzyme]-cysteine + L-Cysteine <=> [Enzyme]-S-sulfanylcysteine + L-Alanine (R07460, EC 2.8.1.7). Catalysed by cysteine desulfurase: nifS_1 (MchiMG62_01370), nifS_2 (MchiMG62_15220), nifS_3 (MchiMG62_22130).
* Mercaptopyruvate <=> L-Cysteine. L-Cysteine + 2-Oxoglutarate <=> Mercaptopyruvate + Glutamate (R00896, EC 2.6.1.1). Catalysed by aspartate aminotransferase: MchiMG62_02500, MchiMG62_16730.
* Phosphoenolpyruvate <=> Pyruvate. Nucleoside triphosphate + Pyruvate <=> NDP + Phosphoenolpyruvate (R02320, EC 2.7.1.40). Catalysed by pyruvate kinase: pyk.
* Phosphoenolpyruvate <=> Enolpyruvoyl-2-diphospho-5'-guanosine. Phosphoenolpyruvate + GTP <=> Enolpyruvoyl-2-diphospho-5'-guanosine + Diphosphate (R12646, EC 2.7.7.105). Catalysed by 2-phospho-L-lactate/phosphoenolpyruvate guanylyltransferase: cofC.
* Enolpyruvoyl-2-diphospho-5'-guanosine <=> Dehydro coenzyme F420-0. Enolpyruvoyl-2-diphospho-5'-guanosine + 7,8-Didemethyl-8-hydroxy-5-deazariboflavin <=> GMP + Dehydro coenzyme F420-0 (R12648, EC 2.7.8.28). Catalysed by LPPG:FO 2-phospho-L-lactate transferase: MchiMG62_24560, MchiMG62_24570.
* L-Threonine O-3-phosphate <=> D-1-Aminopropan-2-ol O-phosphate. L-Threonine O-3-phosphate <=> D-1-Aminopropan-2-ol O-phosphate + CO2 (R06530, EC 4.1.1.81). Catalysed by threonine-phosphate decarboxylase: MchiMG62_16380.
* 2-Oxoglutarate <=> Succinyl-CoA. 2-Oxoglutarate + CoA + NAD+ <=> Succinyl-CoA + CO2 + NADH + H+ (R08549, EC 1.2.1.105). Catalysed by dihydrolipoyl dehydrogenase: MchiMG62_06140.
* D-Glutamate <=> D-Glutamine. D-Glutamine + H2O <=> D-Glutamate + Ammonia (R01579, EC 3.5.1.2). Catalysed by phosphoribosylformylglycinamidine synthase subunit PurQ / glutaminase: purQ.
* 5'-Methylthioadenosine <=> 5'-S-Methyl-5'-thioinosine. 5'-Methylthioadenosine + H2O <=> 5'-S-Methyl-5'-thioinosine + Ammonia (R09660, EC 3.5.4.31). Catalysed by 5-methylthioadenosine/S-adenosylhomocysteine deaminase: MchiMG62_12310.
* 5'-S-Methyl-5'-thioinosine <=> S-Methyl-5-thio-D-ribose 1-phosphate. 5'-S-Methyl-5'-thioinosine + Orthophosphate <=> Hypoxanthine + S-Methyl-5-thio-D-ribose 1-phosphate (R09668, EC 2.4.2.44). Catalysed by 5'-methylthioinosine phosphorylase: MchiMG62_12320.
* Itaconate <=> Itaconyl-CoA. ATP + Itaconate + CoA <=> ADP + Orthophosphate + Itaconyl-CoA (R02404, EC 6.2.1.5). Catalysed by succinyl-CoA synthetase alpha subunit: MchiMG62_09710; succinyl-CoA synthetase beta subunit: sucC.
* D-Fructose 1,6-bisphosphate <=> 6-Deoxy-5-ketofructose 1-phosphate. Methylglyoxal + D-Fructose 1,6-bisphosphate <=> D-Glyceraldehyde 3-phosphate + 6-Deoxy-5-ketofructose 1-phosphate (R10049, EC 2.2.1.11). Catalysed by fructose-bisphosphate aldolase / 6-deoxy-5-ketofructose 1-phosphate synthase: MchiMG62_15630.
* 6-Deoxy-5-ketofructose 1-phosphate <=> 2-Amino-3,7-dideoxy-D-threo-hept-6-ulosonic acid. L-Aspartate 4-semialdehyde + 6-Deoxy-5-ketofructose 1-phosphate <=> 2-Amino-3,7-dideoxy-D-threo-hept-6-ulosonic acid + Hydroxypyruvaldehyde phosphate (R08568, EC 2.2.1.10). Catalysed by fructose-bisphosphate aldolase / 2-amino-3,7-dideoxy-D-threo-hept-6-ulosonate synthase: MchiMG62_14880, MchiMG62_14890.
* 2-Amino-3,7-dideoxy-D-threo-hept-6-ulosonic acid <=> 3-Dehydroquinate. 2-Amino-3,7-dideoxy-D-threo-hept-6-ulosonic acid + H2O + NAD+ <=> 3-Dehydroquinate + Ammonia + NADH + H+ (R08569, EC 1.4.1.24). Catalysed by 3-dehydroquinate synthase II: MchiMG62_14870.
* D-Fructose 6-phosphate <=> D-Fructose 1,6-bisphosphate. Diphosphate + D-Fructose 6-phosphate <=> Orthophosphate + D-Fructose 1,6-bisphosphate (R00764, EC 2.7.1.90). Catalysed by ATP-dependent phosphofructokinase / diphosphate-dependent phosphofructokinase: pfkA1.
* GDP <=> GTP. GTP + Pyruvate <=> GDP + Phosphoenolpyruvate (R00430, EC 2.7.1.40). Catalysed by pyruvate kinase: pyk.
* GTP <=> 3',5'-Cyclic GMP. GTP <=> 3',5'-Cyclic GMP + Diphosphate (R00434, EC 4.6.1.1). Catalysed by adenylate cyclase, class 2: MchiMG62_10620.
* GMP <=> Guanosine. ATP + Guanosine <=> ADP + GMP (R01228, EC 2.7.1.73). Catalysed by nucleoside kinase: MchiMG62_09930.
* Xanthosine 5'-phosphate <=> Xanthosine. Xanthosine 5'-phosphate + H2O <=> Xanthosine + Orthophosphate (R02719, EC 3.1.3.5). Catalysed by 5'-nucleotidase: MchiMG62_13090; 5'/3'-nucleotidase: MchiMG62_15820.
* dGTP <=> dGMP. dGTP + H2O <=> dGMP + Diphosphate (R01855, EC 3.6.1.-). Catalysed by XTP/dITP diphosphohydrolase: MchiMG62_25670.
* dGTP <=> Deoxyguanosine. dGTP + H2O <=> Deoxyguanosine + Triphosphate (R01856, EC 3.1.5.1). Catalysed by dGTPase: MchiMG62_05750.
* Deoxyguanosine <=> dGMP. dGMP + H2O <=> Deoxyguanosine + Orthophosphate (R01968, EC 3.1.3.5). Catalysed by 5'-nucleotidase: MchiMG62_13090; 5'/3'-nucleotidase: MchiMG62_15820.
* GTP <=> 7,8-Dihydroneopterin 2',3'-cyclic phosphate. GTP + H2O <=> 7,8-Dihydroneopterin 2',3'-cyclic phosphate + Formate + Diphosphate (R10348, EC 3.5.4.39). Catalysed by GTP cyclohydrolase IV: MchiMG62_24870.
* GTP <=> dGTP. GTP + Formate <=> dGTP + CO2 + H2O (R11633, EC 1.1.98.6). Catalysed by ribonucleoside-triphosphate reductase (formate): MchiMG62_04390.
* Folinic acid <=> 5,10-Methenyltetrahydrofolate. ATP + Folinic acid + H+ <=> ADP + Orthophosphate + 5,10-Methenyltetrahydrofolate (R02301, EC 6.3.3.2). Catalysed by 5-formyltetrahydrofolate cyclo-ligase: MchiMG62_17280.
* Tetrahydrofolate <=> 5,10-Methenyltetrahydrofolate. 5'-Phosphoribosylglycinamide + 5,10-Methenyltetrahydrofolate + H2O <=> 5'-Phosphoribosyl-N-formylglycinamide + Tetrahydrofolate (R04326, EC 2.1.2.2). Catalysed by phosphoribosylglycinamide formyltransferase 1: purN.
* Thiosulfate <=> Sulfite. Thiosulfate + Cyanide ion <=> Sulfite + Thiocyanate (R01931, EC 2.8.1.1). Catalysed by thiosulfate/3-mercaptopyruvate sulfurtransferase: MchiMG62_16140.
* AMP <=> Adenine. AMP + Diphosphate <=> Adenine + 5-Phospho-alpha-D-ribose 1-diphosphate (R00190, EC 2.4.2.7). Catalysed by adenine phosphoribosyltransferase: MchiMG62_21490.
* P1,P4-Bis(5'-adenosyl)tetraphosphate <=> ATP. P1,P4-Bis(5'-adenosyl)tetraphosphate + H2O <=> ATP + AMP (R00184, EC 3.6.1.17). Catalysed by bis(5'-nucleosidyl)-tetraphosphatase: MchiMG62_00640.
